Citrate cycle (TCA cycle) in Lacticaseibacillus rhamnosus
Subsystem of Lactobacillus rhamnosus strain RI-004 (Tjmoutinho/Lactobacillus), a genome-scale metabolic model of Lacticaseibacillus rhamnosus. It holds 3 reactions and 2 genes.
The model file names no subsystems; reactions are grouped by the subsystem or pathway that their identifiers have in BiGG, VMH, KEGG or MetaCyc, so a group may be only a fragment of its pathway.

1. (S)-malate hydro-lyase (fumarate-forming) (rxn00799_c), EC 4.2.1.2
   L-Malate ⇌ H2O + Fumarate  (cytosol)
   Genes: 47715_._244_._peg_._652

2. 3-Carboxy-1-hydroxypropyl-ThPP:lipoamde (rxn02376_c), EC 1.2.4.2
   Lipoamide + 3-Carboxy-1-hydroxypropyl-ThPP ⇌ TPP + S-Succinyldihydrolipoamide  (cytosol)
   Genes: 47715_._244_._peg_._978

3. 2-Oxoglutarate:Thiamin diphosphate 2-oxidoreductase(decarboxylating (rxn00441_c), EC 1.2.4.2
   2-Oxoglutarate + TPP + H+ → CO2 + 3-Carboxy-1-hydroxypropyl-ThPP  (cytosol)
   Genes: 47715_._244_._peg_._978